Exchange and demand reactions in Gluconacetobacter diazotrophicus PA1 5
Subsystem of KBase model GCF_000021325.1, a genome-scale metabolic model of Gluconacetobacter diazotrophicus PA1 5. It holds 111 reactions.

Boundary reactions, extracellular space, leaves the system: Gly-Gln; Gly-Cys; GABA; Cytosine; D-Mannitol; Ubiquinone-8; L-methionine R-oxide; Sulfoacetate; Deoxyguanosine; hexanesulfonate; Gly-Met; Taurine; Thymidine; Spermidine; L-Cysteate; Inosine; gly-asp-L; Vitamin B12; N-Acetyl-D-glucosamine; Deoxycytidine; Gly-Phe; Thyminose; Isethionate; Thiamin; D-Methionine; Sorbitol; Hg2+; Sucrose; Maltose; Nitrite; MOPS; Ala-His; Adenosine; Uracil; Ursin; Uridine; Cys-Gly; H2S2O3; Ala-Gln; Cd2+; Cbl; L-alanylglycine; Ala-Leu; D-Galacturonate; L-Methionine S-oxide; GLUM; L-Arabinose; Pb; L-Methionine; Allantoin; Arsenate; CO2; Vitamin B12r; Gly-Tyr; Galactose; ala-L-asp-L; Gly-Leu; methanesulfonate; ala-L-glu-L; L-Lysine; Nitrate; gly-glu-L; Cytidine; Deoxyadenosine; met-L-ala-L; Glucuronate; Deoxyinosine; Xylose; Ubiquinol-8; 4-Hydroxy-benzylalcohol; D-Ribose; Arsenite; gly-pro-L; Glycerol; PPi; Putrescine; TRHL; L-Proline; Deoxyuridine; ethanesulfonate; Salicin; Dulcose; D-Mannose; XAN; HYXN; butanesulfonate; ala-L-Thr-L; Fe(III)dicitrate; gly-asn-L; Citrate; D-Fructose.

Boundary reactions, extracellular space, both ways: Ca2+; O2; H+; Sulfate; Cl-; Mn2+; fe3; K+; Co2+; Phosphate; Cu2+; Zn2+; Mg; D-Glucose; NH3; Na+; H2O.

Boundary reactions, cytosol, leaves the system: Biomass; glycogen(n-1); S-Adenosyl-4-methylthio-2-oxobutanoate.